EMBL GEMs Lagierella massiliensis SIT14, a genome-scale metabolic model of Lagierella massiliensis SIT14: subsystems with one or two reactions
The model file names no subsystems; reactions are grouped by the subsystem or pathway that their identifiers have in BiGG, VMH, KEGG or MetaCyc, so a group may be only a fragment of its pathway.

Aminosugars metabolism
1. Phosphoacetylglucosamine mutase, EC 5.4.2.3
   N-Acetyl-D-glucosamine 6-phosphate <-> N-Acetyl-D-glucosamine 1-phosphate  (cytosol)

Fatty Acid Degradation
1. Acyl-CoA dehydrogenase (butanoyl-CoA), EC 1.3.99.2
   Crotonoyl-CoA + H+ + Nicotinamide adenine dinucleotide - reduced -> Butanoyl-CoA + Nicotinamide adenine dinucleotide  (cytosol)
   Genes: WP_055078530.1
2. Acyl-CoA dehydrogenase (hexanoyl-CoA), EC 1.3.1.44
   H+ + Trans-Hex-2-enoyl-CoA + Nicotinamide adenine dinucleotide - reduced -> Hexanoyl-CoA (n-C6:0CoA) + Nicotinamide adenine dinucleotide  (cytosol)
   Genes: WP_055078530.1

Nucleotide Metabolism
1. Adenylate kinase (Inorganic triphosphate), EC 2.7.4.3
   AMP + Inorganic triphosphate <-> ADP + Diphosphate  (cytosol)
   Genes: WP_055078592.1
2. CTP synthase  NH3, EC 6.3.4.2
   ATP + Ammonium + UTP -> ADP + CTP + 2 H+ + Phosphate  (cytosol)

Nucleotides
1. Adenylate kinase (d form)
   DAMP + DATP <-> 2 DADP  (cytosol)
   Genes: WP_055078592.1

Thiamine metabolism
1. 4 amino 5 hydroxymethyl 2 methylpyrimidine synthetase
   5-amino-1-(5-phospho-D-ribosyl)imidazole + 2 H+ -> 4-Amino-5-hydroxymethyl-2-methylpyrimidine + Glycolaldehyde + Phosphate  (cytosol)

IMP Biosynthesis
1. Phosphoribosylaminoimidazole carboxylase, EC 4.1.1.21
   5-amino-1-(5-phospho-D-ribosyl)imidazole + CO2 <-> 5-amino-1-(5-phospho-D-ribosyl)imidazole-4-carboxylate + H+  (cytosol)
   Genes: WP_055078105.1

Glycerolipid metabolism
1. Alcohol dehydrogenase  glycerol  NADP, EC 1.1.1.72
   D-Glyceraldehyde + H+ + Nicotinamide adenine dinucleotide phosphate - reduced -> Glycerol + Nicotinamide adenine dinucleotide phosphate  (cytosol)
   Genes: WP_055078508.1 or WP_055078711.1
2. D-Glyceraldehyde dehydrogenase, EC 1.2.1.3
   D-Glyceraldehyde + H2O + Nicotinamide adenine dinucleotide -> (R)-Glycerate + 2 H+ + Nicotinamide adenine dinucleotide - reduced  (cytosol)
   Genes: WP_055079037.1

Carbohydrates and related molecules
1. Aldehyde dehydrogenase  aminoacetaldehyde  NAD
   H2O + Nicotinamide adenine dinucleotide + Aminoacetaldehyde -> Glycine + H+ + Nicotinamide adenine dinucleotide - reduced  (cytosol)
2. Gluconokinase, EC 2.7.1.12
   ATP + D Gluconate -> 6-Phospho-D-gluconate + ADP + H+  (cytosol)
   Genes: WP_082420184.1

Sulfur metabolism
1. Adenosine 5'-phosphosulfate reductase;, EC 1.8.4.10
   Adenosine 5'-phosphosulfate + Reduced thioredoxin -> AMP + 2 H+ + Sulfite + Oxidized thioredoxin  (cytosol)
2. Sulfite reductase (NADPH2), EC 1.8.1.2
   5 H+ + 3 Nicotinamide adenine dinucleotide phosphate - reduced + Sulfite -> 3 H2O + Hydrogen sulfide + 3 Nicotinamide adenine dinucleotide phosphate  (cytosol)

Aromatic Compound degradation
1. Benzoate CoA ligase, EC 6.2.1.25
   ATP + Coenzyme A + 4 H+ + Benzoate -> AMP + Diphosphate + Benzoyl-CoA  (cytosol)
2. Benzoylsuccinyl-CoA thiolase
   Coenzyme A + 4 H+ + O-Succinylbenzoyl-CoA <-> Succinyl-CoA + Benzoyl-CoA  (cytosol)

Oxidative Phosphorylation
1. Calcium transport via ABC system, EC 3.6.3.8
   ATP [cytosol] + H2O [cytosol] + Calcium [extracellular space] -> ADP [cytosol] + Calcium [cytosol] + H+ [cytosol] + Phosphate [cytosol]
   Genes: WP_055077949.1
2. Thioredoxin reductase (NADPH), EC 1.8.1.9
   H+ + Nicotinamide adenine dinucleotide phosphate - reduced + Oxidized thioredoxin -> Nicotinamide adenine dinucleotide phosphate + Reduced thioredoxin  (cytosol)
   Genes: WP_055078014.1 or WP_082420179.1

Pyrimidine metabolism
1. DCMP deaminase, EC 3.5.4.12
   DCMP + H+ + H2O <-> DUMP + Ammonium  (cytosol)
   Genes: WP_055078035.1
2. Uridine kinase (ITP:Uridine), EC 2.7.1.48
   ITP + Uridine -> H+ + IDP + UMP  (cytosol)
   Genes: WP_055079063.1

Folate biosynthesis
1. Dihydroneopterin aldolase
   Dihydroneopterin -> Glycolaldehyde + 2 Amino 4 hydroxy 6 hydroxymethyl 7 8 dihydropteridine  (cytosol)
   Genes: WP_055078547.1
2. PABB, EC 2.6.1.85
   Chorismate + Ammonium -> 4-amino-4-deoxychorismate + H2O  (cytosol)

Fatty Acid Metabolism
1. FAO10
   ATP + 9 Coenzyme A + 7 Flavin adenine dinucleotide oxidized + 8 H2O + 8 Nicotinamide adenine dinucleotide + Octadecenoate (n-C18:1) -> 9 Acetyl-CoA + AMP + 7 Flavin adenine dinucleotide reduced + 8 H+ + 8 Nicotinamide adenine dinucleotide - reduced + Diphosphate  (cytosol)

Fructose and mannose metabolism
1. D Fructose 1 phosphate D glyceraldehyde 3 phosphate lyase, EC 4.1.2.13
   D-Fructose 1-phosphate <-> Dihydroxyacetone phosphate + D-Glyceraldehyde  (cytosol)
   Genes: WP_055078813.1

Wood Ljungadhl Pathway
1. Formate Dehydrogenase(Ferredoxin dependent)
   CO2 + H+ + Ferredoxin (reduced form 4:2) -> Formate + Ferredoxin (oxidized form 4:2)  (cytosol)
   Genes: WP_055078438.1 or WP_082420154.1

Phosphate and sulfur
1. FMN dependent monooxygenase  taurine
   O2 + Taurine + Flavin mononucleotide reduced -> FMN + H+ + H2O + Sulfite + Aminoacetaldehyde  (cytosol)

Membrane bioenergetics
1. FMN reductase  NADPH dependent
   FMN + H+ + Nicotinamide adenine dinucleotide phosphate - reduced -> Nicotinamide adenine dinucleotide phosphate + Flavin mononucleotide reduced  (cytosol)
   Genes: WP_055077824.1

Glycine, serine and threonine metabolism
1. Glycine-cleavage complex, EC 1.4.4.2
   Glycine + H+ + Lipoylprotein -> CO2 + S Aminomethyldihydrolipoylprotein  (cytosol)
   Genes: WP_055079365.1 and WP_055079366.1 and WP_055079367.1 and WP_055079368.1

One carbon pool by folate
1. Glycine cleavage complex, EC 2.1.2.10
   5,6,7,8-Tetrahydrofolate + S Aminomethyldihydrolipoylprotein -> 5,10-Methylenetetrahydrofolate + Ammonium + Dihydrolipolprotein  (cytosol)
   Genes: WP_055079369.1

Galactose metabolism
1. Beta-glucuronidase (tryptophanyl)
   H2O + Tryptophanyl-beta-D-glucuronide -> D-Glucuronate + H+ + L-Tryptophan  (cytosol)
2. Glucuronosyltransferase (tryptophanyl)
   L-Tryptophan + UDP-D-glucuronate <-> UDP + Tryptophanyl-beta-D-glucuronide  (cytosol)

Glutamate metabolism
1. Glutamate dehydrogenase  NAD, EC 1.4.1.4
   L-Glutamate + H2O + Nicotinamide adenine dinucleotide -> 2-Oxoglutarate + H+ + Nicotinamide adenine dinucleotide - reduced + Ammonium  (cytosol)
   Genes: WP_055079112.1
2. Glutamate dehydrogenase (NADP), EC 1.4.1.4
   L-Glutamate + H2O + Nicotinamide adenine dinucleotide phosphate <-> 2-Oxoglutarate + H+ + Nicotinamide adenine dinucleotide phosphate - reduced + Ammonium  (cytosol)
   Genes: WP_055079112.1

Glyoxylate and dicarboxylate metabolism
1. Glycolate oxidase, EC 1.1.3.15
   Glycolate + O2 -> Glyoxylate + Hydrogen peroxide  (cytosol)
2. Serine-glyoxilate aminotransferase, EC 2.6.1.45
   Glyoxylate + L-Serine <-> Glycine + Hydroxypyruvate  (cytosol)

Nitrite metabolism
1. Hydroxylamine reductase, EC 1.7.99.1
   2 H+ + Nicotinamide adenine dinucleotide - reduced + Hydroxylamine -> H2O + Nicotinamide adenine dinucleotide + Ammonium  (cytosol)
   Genes: WP_082420244.1

Starch and sucrose metabolism
1. Alpha glucosidase, EC 3.2.1.20
   H2O + Maltose -> 2 D-Glucose  (cytosol)
   Genes: WP_055078924.1

Mannitol Metabolism
1. Mannitol dehydrogenase (fructose), EC 1.1.1.67
   Nicotinamide adenine dinucleotide + D-Mannitol -> D-Fructose + H+ + Nicotinamide adenine dinucleotide - reduced  (cytosol)
   Genes: WP_055078299.1
2. Mannitol dehydrogenase, EC 1.1.1.255
   Nicotinamide adenine dinucleotide + D-Mannitol <-> H+ + D-Mannose + Nicotinamide adenine dinucleotide - reduced  (cytosol)
   Genes: WP_055078299.1

Sugar Metabolism
1. MOTS
   Maltoheptaose -> Maltooligosyltrehalose  (cytosol)
2. MOTH
   H2O + Maltooligosyltrehalose -> Maltopentaose + Trehalose  (cytosol)

Nicotinate and nicotinamide metabolism
1. NAPRTase, EC 2.4.2.11
   H+ + Nicotinate + 5-Phospho-alpha-D-ribose 1-diphosphate -> Nicotinate D-ribonucleotide + Diphosphate  (cytosol)
   Genes: WP_055078822.1

Biomass and maintenance functions
1. Nucleoside-triphosphatase (ATP), EC 3.6.4.9
   ATP + H2O -> ADP + H+ + Phosphate  (cytosol)
   Genes: WP_055078426.1 or WP_055079099.1 or WP_055079172.1
2. ATP maintenance requirement, EC 3.6.1.15, 3.6.1.3, 3.6.1.5
   ATP + H2O -> ADP + H+ + Phosphate  (cytosol)
   Genes: none (spontaneous)

Nitrate Reduction Pathway
1. Nitrite Reductase (hydroxylamine forming)
   5 H+ + Nitrite + 2 Ferredoxin (reduced form 4:2) -> H2O + 2 Ferredoxin (oxidized form 4:2) + Hydroxylamine  (cytosol)

Respiration
1. Polyphosphate kinase
   ATP + Diphosphate -> ADP + Inorganic triphosphate  (cytosol)
   Genes: WP_055078268.1 or WP_082420166.1
2. Polyphosphate kinase
   ATP + Phosphate -> ADP + Diphosphate  (cytosol)
   Genes: WP_082420166.1

Histidine metabolism
1. Phosphoribosylpyrophosphate synthetase, EC 2.7.6.1
   ATP + Alpha-D-Ribose 5-phosphate <-> AMP + H+ + 5-Phospho-alpha-D-ribose 1-diphosphate  (cytosol)
   Genes: WP_055078399.1

Starch metabolism
1. Pullulane hydrolysis by alpha-1,6 pullulanase and ?
   399 H2O + Pullulan (n=1200 repeat units, alpha-1,4 and alph-1,6 bounds) -> 400 Maltotriose  (extracellular space)
   Genes: WP_055078145.1

Pyridoxine Metabolism
1. Pyridoxal oxidase, EC 1.4.3.5
   2 Hydrogen peroxide + Pyridoxamine -> 2 H2O + Ammonium + 0.5 O2 + Pyridoxal  (cytosol)

Glycine, serine, alanine, and threonine metabolism
1. L-allo-Threonine Aldolase, EC 4.1.2.5
   L-Allo-threonine -> Acetaldehyde + Glycine  (cytosol)
   Genes: WP_055077955.1
2. Threonine aldolase, EC 4.1.2.5
   L-Threonine -> Acetaldehyde + Glycine  (cytosol)
   Genes: WP_055077955.1 or WP_055078036.1

Tryptophan metabolism
1. Tryptophan transaminase, EC 2.6.1.27
   2-Oxoglutarate + L-Tryptophan <-> L-Glutamate + Indolepyruvate  (cytosol)
   Genes: WP_055078335.1

Aminosugar metabolism
1. UDP-N-acetyl-D-glucosamine 2-epimerase (Hydrolysis), EC 5.1.3.7
   H2O + UDP-N-acetyl-D-glucosamine -> N-Acetyl-D-mannosamine + H+ + UDP  (cytosol)
   Genes: WP_055078559.1 or WP_055078607.1